A KEGG organism pathway
Organism: Klebsiella pneumoniae 32192 (Prokaryotes > Bacteria > Enterobacteria > Klebsiella)
The steps and any description are KEGG's general ones. This genome's genes are matched to them by orthology.

Genes
- KU54_009510: DNA polymerase III subunit theta [K02345; EC 2.7.7.7]
- KU54_00490: DNA polymerase III subunit theta [K02345; EC 2.7.7.7]
- KU54_021695: DNA polymerase III subunit epsilon [K02342; EC 2.7.7.7]
- KU54_020495: DNA polymerase III subunits gamma and tau [K02343; EC 2.7.7.7]
- KU54_016275: DNA polymerase III subunit delta' [K02341; EC 2.7.7.7]
- holA (KU54_018910): DNA polymerase III subunit delta [K02340; EC 2.7.7.7]
- KU54_023080: DNA polymerase III subunit psi [K02344; EC 2.7.7.7]
- KU54_023945: DNA polymerase III subunit chi [K02339; EC 2.7.7.7]
- KU54_000010: DNA polymerase III subunit beta [K02338; EC 2.7.7.7]
- KU54_020235: helicase DnaB [K02314; EC 5.6.2.3]
- KU54_016930: hypothetical protein [K02314; EC 5.6.2.3]
- KU54_003770: DNA helicase [K02314; EC 5.6.2.3]
- KU54_025205: DNA helicase [K02314; EC 5.6.2.3]
- dnaG (KU54_003390): DNA primase [K02316; EC 2.7.7.101]
- KU54_00535: single-stranded DNA-binding protein [K03111]
- KU54_025170: single-stranded DNA-binding protein [K03111]
- KU54_021700: ribonuclease H [K03469; EC 3.1.26.4]
- rnhB (KU54_021865): ribonuclease HII [K03470; EC 3.1.26.4]
- KU54_026670: DNA polymerase I [K02335; EC 2.7.7.7]
- ligB (KU54_000590): NAD-dependent DNA ligase LigB [K01972; EC 6.5.1.2]
- ligA (KU54_007260): NAD-dependent DNA ligase LigA [K01972; EC 6.5.1.2]

The pathway described above: DNA replication - Klebsiella pneumoniae 32192
KEGG pathway kpne03030
Class: Genetic Information Processing > Replication and repair
